# De Novo Triacylglycerol Biosynthesis TG(18:4(6Z,9Z,12Z,15Z)/18:4(6Z,9Z,12Z,15Z)/22:2(13Z,16Z)) (SMP0091296, PW092316)

Organism: Rattus norvegicus
Category: Metabolic

## Reactions and transport
1. NADH + Dihydroxyacetone phosphate + Hydrogen Ion => NAD + Glycerol 3-phosphate; catalyst: Glycerol-3-phosphate dehydrogenase [NAD(+)], cytoplasmic (Gpd1l)
2. Glycerol 3-phosphate + Stearidonoyl-CoA => Coenzyme A + LPA(18:4(6Z,9Z,12Z,15Z)/0:0); catalyst: Glycerol-3-phosphate acyltransferase 2, mitochondrial (Gpat2)
3. Transport: LPA(18:4(6Z,9Z,12Z,15Z)/0:0) [Mitochondrial Outer Membrane] => LPA(18:4(6Z,9Z,12Z,15Z)/0:0) [Endoplasmic Reticulum Membrane]
4. LPA(18:4(6Z,9Z,12Z,15Z)/0:0) + Stearidonoyl-CoA => Coenzyme A + PA(18:4(6Z,9Z,12Z,15Z)/18:4(6Z,9Z,12Z,15Z)); catalyst: 1-acylglycerol-3-phosphate O-acyltransferase 1
5. Water + PA(18:4(6Z,9Z,12Z,15Z)/18:4(6Z,9Z,12Z,15Z)) => DG(18:4(6Z,9Z,12Z,15Z)/18:4(6Z,9Z,12Z,15Z)/0:0) + Phosphate; catalyst: Lipin 2
6. DG(18:4(6Z,9Z,12Z,15Z)/18:4(6Z,9Z,12Z,15Z)/0:0) + Docosadienoyl-CoA => Coenzyme A + TG(18:4(6Z,9Z,12Z,15Z)/18:4(6Z,9Z,12Z,15Z)/22:2(13Z,16Z)); catalyst: Diacylglycerol O-acyltransferase (Dgat1)

## Linked pathways
Glycolysis via Dihydroxyacetone phosphate

## Proteins
Glycerol-3-phosphate dehydrogenase [NAD(+)] (Gpd1l, D3ZAP9); Glycerol-3-phosphate acyltransferase 2, mitochondrial (Gpat2, D3ZI76); 1-acylglycerol-3-phosphate O-acyltransferase 1; Lipin 2; Diacylglycerol O-acyltransferase 1 (Dgat1, Q9ERM3)

## Metabolites
Coenzyme A; DG(18:4(6Z,9Z,12Z,15Z)/18:4(6Z,9Z,12Z,15Z)/0:0); Dihydroxyacetone phosphate; Docosadienoyl-CoA; Glycerol 3-phosphate; Hydrogen Ion; LPA(18:4(6Z,9Z,12Z,15Z)/0:0); NAD; NADH; PA(18:4(6Z,9Z,12Z,15Z)/18:4(6Z,9Z,12Z,15Z)); Phosphate; Stearidonoyl-CoA; TG(18:4(6Z,9Z,12Z,15Z)/18:4(6Z,9Z,12Z,15Z)/22:2(13Z,16Z)); Water

## Description
A triglyceride (TG, triacylglycerol, TAG, or triacylglyceride) is an ester derived from glycerol and three fatty acids. Triglycerides are the main constituents of body fat in humans and other animals, as well as vegetable fat. They are also present in the blood to enable the bidirectional transference of adipose fat and blood glucose from the liver, and are a major component of human skin oils (Wikipedia). De novo biosynthesis of triglycerides is also known as the phosphatidic acid pathway, and it is mainly associated with the liver and adipose tissue. All membrane-localized enzymes are coloured dark green in the image. First, dihydroxyacetone phosphate (or glycerone phosphate) from glycolysis is used by the cytosolic enzyme glycerol-3-phosphate dehydrogenase [NAD(+)] to synthesize sn-glycerol 3-phosphate. Second, the mitochondrial outer membrane enzyme glycerol-3-phosphate acyltransferase esterifies an acyl-group to the sn-1 position of sn-glycerol 3-phosphate to form 1-acyl-sn-glycerol 3-phosphate (lysophosphatidic acid or LPA). The next three steps are localized to the endoplasmic reticulum membrane. The enzyme 1-acyl-sn-glycerol-3-phosphate acyltransferase converts LPA into phosphatidic acid (1,2-diacyl-sn-glycerol 3-phosphate) by esterifying an acyl-group to the sn-2 position of the glycerol backbone. Next, magnesium-dependent phosphatidate phosphatase catalyzes the conversion of phosphatidic acid into diacylglycerol. Last, the enzyme diacylglycerol O-acyltransferase synthesizes triacylglycerol from diacylglycerol and a fatty acyl-CoA.